Nucleotide Salvage Pathway in Saccharomyces cerevisiae S288C
Subsystem of Model Exported from COBRA Toolbox (rangel10/tesis-repo), a genome-scale metabolic model of Saccharomyces cerevisiae S288C. It holds 83 reactions and 30 genes.

1. Adenylate kinase, EC 2.7.4.3
   AMP + ATP <-> 2 ADP  (cytoplasm)
   Genes: ADK1

2. Adenylate kinase  mitochondrial, EC 2.7.4.3
   AMP + ATP <-> 2 ADP  (mitochondrion)
   Genes: ADK2

3. Adentylate kinase (GTP), EC 2.7.4.10, 2.7.4.4
   AMP + GTP <-> ADP + GDP  (cytoplasm)
   Genes: ADK1

4. Adentylate kinase  GTP, EC 2.7.4.10, 2.7.4.4
   AMP + GTP <-> ADP + GDP  (mitochondrion)
   Genes: ADK2

5. Adentylate kinase  ITP   mitochondrial
   AMP + ITP <-> ADP + IDP  (mitochondrion)
   Genes: ADK2

6. AMP nucleosidase, EC 3.2.2.4
   AMP + H2O -> Adenine + Alpha-D-Ribose 5-phosphate  (cytoplasm)
   Genes: AMD1 or YBR284W or YJL070C

7. Adenine deaminase, EC 3.5.4.2
   Adenine + H2O + H+ -> Hypoxanthine + Ammonium  (cytoplasm)
   Genes: AAH1

8. Hypoxanthine phosphoribosyltransferase (Hypoxanthine), EC 2.4.2.8
   Hypoxanthine + 5-Phospho-alpha-D-ribose 1-diphosphate -> IMP + Diphosphate  (cytoplasm)
   Genes: HPT1

9. 5'-nucleotidase (IMP), EC 3.1.3.5, 3.1.3.99
   H2O + IMP -> Inosine + Phosphate  (cytoplasm)
   Genes: ISN1

10. Insosine kinase, EC 2.7.1.73
   ATP + Inosine -> ADP + H+ + IMP  (cytoplasm)

11. Purine-nucleoside phosphorylase (Inosine), EC 2.4.2.1, 2.4.2.15
   Inosine + Phosphate <-> Hypoxanthine + Alpha-D-Ribose 1-phosphate  (cytoplasm)
   Genes: PNP1

12. Purine-nucleoside phosphorylase (Deoxyinosine), EC 2.4.2.1, 2.4.2.4
   Deoxyinosine + Phosphate <-> 2-Deoxy-D-ribose 1-phosphate + Hypoxanthine  (cytoplasm)
   Genes: PNP1

13. Purine-nucleoside phosphorylase (Deoxyadenosine), EC 2.4.2.1
   Deoxyadenosine + Phosphate <-> 2-Deoxy-D-ribose 1-phosphate + Adenine  (cytoplasm)
   Genes: PNP1

14. Purine-nucleoside phosphorylase (Deoxyguanosine), EC 2.4.2.1, 2.4.2.4
   Deoxyguanosine + Phosphate <-> 2-Deoxy-D-ribose 1-phosphate + Guanine  (cytoplasm)
   Genes: PNP1

15. Guanine deaminase, EC 3.5.4.3
   Guanine + H2O + H+ -> Ammonium + Xanthine  (cytoplasm)
   Genes: GUD1

16. Purine-nucleoside phosphorylase (Xanthosine), EC 2.4.2.-, 2.4.2.1
   Phosphate + Xanthosine <-> Alpha-D-Ribose 1-phosphate + Xanthine  (cytoplasm)
   Genes: PNP1

17. Purine-nucleoside phosphorylase (Adenosine), EC 2.4.2.1
   Adenosine + Phosphate <-> Adenine + Alpha-D-Ribose 1-phosphate  (cytoplasm)
   Genes: PNP1

18. Adenine phosphoribosyltransferase, EC 2.4.2.7, 2.4.2.8
   Adenine + 5-Phospho-alpha-D-ribose 1-diphosphate -> AMP + Diphosphate  (cytoplasm)
   Genes: APT1 or APT2

19. Purine-nucleoside phosphorylase (Guanosine), EC 2.4.2.1, 2.4.2.15
   Guanosine + Phosphate <-> Guanine + Alpha-D-Ribose 1-phosphate  (cytoplasm)
   Genes: PNP1

20. Guanine phosphoribosyltransferase, EC 2.4.2.22, 2.4.2.7, 2.4.2.8
   Guanine + 5-Phospho-alpha-D-ribose 1-diphosphate -> GMP + Diphosphate  (cytoplasm)
   Genes: HPT1

21. 5'-nucleotidase (GMP), EC 3.1.3.5
   GMP + H2O -> Guanosine + Phosphate  (cytoplasm)

22. Gnnuc, EC 3.2.2.1, 3.2.2.8
   Guanosine + H2O -> Guanine + D-Ribose  (cytoplasm)
   Genes: URH1

23. Guanosine kinase, EC 2.7.1.73
   ATP + Guanosine -> ADP + GMP + H+  (cytoplasm)

24. Pyrimidine-nucleoside phosphorylase (uracil), EC 2.4.2.2, 2.4.2.3
   Phosphate + Uridine <-> Alpha-D-Ribose 1-phosphate + Uracil  (cytoplasm)

25. Xanthine phosphoribosyltransferase, EC 2.4.2.22, 2.4.2.8
   5-Phospho-alpha-D-ribose 1-diphosphate + Xanthine -> Diphosphate + Xanthosine 5'-phosphate  (cytoplasm)
   Genes: XPT1

26. 5'-nucleotidase (XMP), EC 3.1.3.5
   H2O + Xanthosine 5'-phosphate -> Phosphate + Xanthosine  (cytoplasm)

27. ATP diphosphohydrolase, EC 3.6.1.5
   ATP + 2 H2O -> AMP + 2 H+ + 2 Phosphate  (cytoplasm)
   Genes: YND1

28. ATP maintenance requirement, EC 3.6.1.15, 3.6.1.3, 3.6.1.5
   ATP + H2O -> ADP + H+ + Phosphate  (cytoplasm)

29. CMP nucleosidase, EC 3.2.2.10
   CMP + H2O -> Cytosine + Alpha-D-Ribose 5-phosphate  (cytoplasm)

30. Cytidylate kinase (CMP), EC 2.7.4.14, 2.7.4.25
   ATP + CMP <-> ADP + CDP  (cytoplasm)

31. Nucleoside-diphosphate kinase (ATP:CDP), EC 2.7.4.6
   ATP + CDP <-> ADP + CTP  (cytoplasm)
   Genes: YNK1

32. Ribonucleoside triphosphate reductase  CTP, EC 1.17.4.2
   CTP + Reduced thioredoxin -> DCTP + H2O + Oxidized thioredoxin  (cytoplasm)
   Genes: TRX2 or TRX1

33. DCTP deaminase, EC 3.5.4.13
   DCTP + H2O + H+ -> DUTP + Ammonium  (cytoplasm)
   Genes: DCD1

34. Nucleoside-diphosphate kinase (ATP:dUDP), EC 2.7.4.6
   ATP + DUDP <-> ADP + DUTP  (cytoplasm)
   Genes: YNK1

35. Nucleoside-diphosphate kinase (ATP:dCDP), EC 2.7.4.6
   ATP + DCDP <-> ADP + DCTP  (cytoplasm)
   Genes: YNK1

36. Ribonucleoside-diphosphate reductase (CDP), EC 1.17.4.1
   CDP + Reduced thioredoxin -> DCDP + H2O + Oxidized thioredoxin  (cytoplasm)
   Genes: (RNR1 and RNR2 and TRX1) or (RNR1 and RNR2 and TRX2)

37. Cytidylate kinase (dCMP), EC 2.7.4.13, 2.7.4.14, 2.7.4.25
   ATP + DCMP <-> ADP + DCDP  (cytoplasm)

38. Deoxyadenylate kinase, EC 2.7.4.11, 2.7.4.13, 2.7.4.3
   ATP + DAMP <-> ADP + DADP  (cytoplasm)

39. Nucleoside-diphosphate kinase (ATP:dADP), EC 2.7.4.6
   ATP + DADP <-> ADP + DATP  (cytoplasm)
   Genes: YNK1

40. DTMP kinase, EC 2.7.4.12, 2.7.4.13, 2.7.4.9
   ATP + DTMP <-> ADP + DTDP  (cytoplasm)
   Genes: CDC8

41. Nucleoside-diphosphate kinase (ATP:dTDP), EC 2.7.4.6
   ATP + DTDP <-> ADP + DTTP  (cytoplasm)
   Genes: YNK1

42. GTP diphosphohydrolase, EC 3.6.1.5
   GTP + 2 H2O -> GMP + 2 H+ + 2 Phosphate  (cytoplasm)
   Genes: YND1

43. Nucleoside diphosphatase  ADP, EC 3.1.3, 3.1.3.2, 3.6.1.15
   ADP + H2O -> AMP + H+ + Phosphate  (cytoplasm)
   Genes: YND1

44. Nucleoside diphosphatase  GDP, EC 3.6.1.42, 3.6.1.5, 3.6.1.6
   GDP + H2O -> GMP + H+ + Phosphate  (cytoplasm)
   Genes: YND1

45. Nucleoside diphosphatase  GDP   Golgi, EC 3.6.1.42, 3.6.1.5, 3.6.1.6
   GDP + H2O -> GMP + H+ + Phosphate  (Golgi apparatus)
   Genes: GDA1

46. Nucleoside diphosphatase  UDP, EC 3.1.3.2, 3.6.1.5, 3.6.1.6
   H2O + UDP -> H+ + Phosphate + UMP  (cytoplasm)
   Genes: YND1

47. 5'-nucleotidase (UMP), EC 3.1.3.5
   H2O + UMP -> Phosphate + Uridine  (cytoplasm)
   Genes: SDT1

48. UMP kinase, EC 2.7.4.14, 2.7.4.22, 2.7.4.4
   ATP + UMP <-> ADP + UDP  (cytoplasm)
   Genes: URA6

49. Nucleoside-diphosphate kinase (ATP:GDP), EC 2.7.4.6
   ATP + GDP <-> ADP + GTP  (cytoplasm)
   Genes: YNK1

50. Nucleoside-diphosphate kinase (ATP:UDP), EC 2.7.4.6
   ATP + UDP <-> ADP + UTP  (cytoplasm)
   Genes: YNK1

51. Ribonucleoside triphosphate reductase  UTP, EC 1.17.4.2
   Reduced thioredoxin + UTP -> DUTP + H2O + Oxidized thioredoxin  (cytoplasm)
   Genes: TRX1 or TRX2

52. UTP diphosphohydrolase, EC 3.6.1.5
   2 H2O + UTP -> 2 H+ + 2 Phosphate + UMP  (cytoplasm)
   Genes: YND1

53. 5'-nucleotidase (dUMP), EC 3.1.3.5, 3.1.3.89
   DUMP + H2O -> Deoxyuridine + Phosphate  (cytoplasm)

54. 5'-nucleotidase (dCMP), EC 3.1.3.5, 3.1.3.89
   DCMP + H2O -> Deoxycytidine + Phosphate  (cytoplasm)

55. Deoxycytidine deaminase, EC 3.5.4.5
   Deoxycytidine + H2O + H+ -> Deoxyuridine + Ammonium  (cytoplasm)
   Genes: CDD1

56. 5'-nucleotidase (CMP), EC 3.1.3.5, 3.1.3.91
   CMP + H2O -> Cytidine + Phosphate  (cytoplasm)
   Genes: SDT1

57. Cytidine kinase (GTP), EC 2.7.1.213, 2.7.1.48
   Cytidine + GTP -> CMP + GDP + H+  (cytoplasm)
   Genes: URK1

58. 5'-nucleotidase (dTMP), EC 3.1.3.35, 3.1.3.5, 3.1.3.89
   DTMP + H2O -> Phosphate + Thymidine  (cytoplasm)

59. 5'-nucleotidase (dAMP), EC 3.1.3.5, 3.1.3.89
   DAMP + H2O -> Deoxyadenosine + Phosphate  (cytoplasm)

60. Deoxyadenosine deaminase, EC 3.5.4.4
   Deoxyadenosine + H2O + H+ -> Deoxyinosine + Ammonium  (cytoplasm)
   Genes: AAH1

61. 5'-nucleotidase (AMP), EC 3.1.3.5
   AMP + H2O -> Adenosine + Phosphate  (cytoplasm)

62. Adenosine deaminase, EC 3.5.4.4
   Adenosine + H2O + H+ -> Inosine + Ammonium  (cytoplasm)
   Genes: AAH1

63. Adenosine kinase, EC 2.7.1.20, 2.7.1.74
   Adenosine + ATP -> ADP + AMP + H+  (cytoplasm)
   Genes: ADO1

64. Adenosine hydrolase, EC 3.2.2.1, 3.2.2.7, 3.2.2.8
   Adenosine + H2O -> Adenine + D-Ribose  (cytoplasm)
   Genes: URH1

65. Nucleoside-triphosphatase (GTP), EC 3.6.1.15, 3.6.1.5, 3.6.5.1
   GTP + H2O -> GDP + H+ + Phosphate  (cytoplasm)

66. Ribonucleoside-diphosphate reductase (ADP), EC 1.17.4.1
   ADP + Reduced thioredoxin -> DADP + H2O + Oxidized thioredoxin  (cytoplasm)
   Genes: (RNR3 and RNR2 and TRX1) or (RNR3 and RNR2 and TRX2) or (RNR1 and RNR2 and TRX1) or (RNR1 and RNR2 and TRX2)

67. Ribonucleoside diphosphate reductase  nuclear, EC 1.17.4.1
   ADP + Reduced thioredoxin -> DADP + H2O + Oxidized thioredoxin  (nucleus)
   Genes: (RNR4 and RNR3 and TRX1) or (RNR4 and RNR3 and TRX2) or (RNR1 and RNR4 and TRX1) or (RNR1 and RNR4 and TRX2)

68. Ribonucleoside-diphosphate reductase (GDP), EC 1.17.4.1
   GDP + Reduced thioredoxin -> DGDP + H2O + Oxidized thioredoxin  (cytoplasm)
   Genes: (RNR1 and RNR2 and TRX1) or (RNR1 and RNR2 and TRX2)

69. Nucleoside diphosphatase  dGDP, EC 3.1.3.5, 3.6.1.6
   DGDP + H2O -> DGMP + H+ + Phosphate  (cytoplasm)

70. 5'-nucleotidase (dGMP), EC 3.1.3.5, 3.1.3.89
   DGMP + H2O -> Deoxyguanosine + Phosphate  (cytoplasm)

71. Nucleoside-diphosphate kinase (ATP:dGDP), EC 2.7.4.6
   ATP + DGDP <-> ADP + DGTP  (cytoplasm)
   Genes: YNK1

72. Nucleoside triphosphatase  dGTP, EC 3.6.1, 3.6.1.15
   DGTP + H2O -> DGDP + H+ + Phosphate  (cytoplasm)

73. Ribonucleoside diphosphate reductase  GDP   nuclear, EC 1.17.4.1
   GDP + Reduced thioredoxin -> DGDP + H2O + Oxidized thioredoxin  (nucleus)
   Genes: (RNR1 and RNR4 and TRX1) or (RNR1 and RNR4 and TRX2)

74. Ribonucleoside diphosphate reductase  CDP   nuclear, EC 1.17.4.1
   CDP + Reduced thioredoxin -> DCDP + H2O + Oxidized thioredoxin  (nucleus)
   Genes: (RNR1 and RNR4 and TRX1) or (RNR1 and RNR4 and TRX2)

75. Ribonucleoside-diphosphate reductase (UDP), EC 1.17.4.1
   Reduced thioredoxin + UDP -> DUDP + H2O + Oxidized thioredoxin  (cytoplasm)
   Genes: (RNR1 and RNR2 and TRX1) or (RNR1 and RNR2 and TRX2)

76. Uridylate kinase (dUMP), EC 2.7.4.13, 2.7.4.4, 2.7.4.9
   ATP + DUMP <-> ADP + DUDP  (cytoplasm)
   Genes: URA6

77. Ribonucleoside diphosphate reductase  UDP   nuclear, EC 1.17.4.1
   Reduced thioredoxin + UDP -> DUDP + H2O + Oxidized thioredoxin  (nucleus)
   Genes: (RNR1 and RNR4 and TRX1) or (RNR1 and RNR4 and TRX2)

78. Uridylate kinase  dUMP   nuclear, EC 2.7.4.13, 2.7.4.4, 2.7.4.9
   ATP + DUMP <-> ADP + DUDP  (nucleus)
   Genes: URA6

79. Ribonucleoside triphosphate reductase  ATP, EC 1.17.4.2
   ATP + Reduced thioredoxin -> DATP + H2O + Oxidized thioredoxin  (cytoplasm)
   Genes: TRX1 or TRX2

80. Ribonucleoside triphosphate reductase  GTP, EC 1.17.4.2
   GTP + Reduced thioredoxin -> DGTP + H2O + Oxidized thioredoxin  (cytoplasm)
   Genes: TRX1 or TRX2

81. UMP kinase  nuclear, EC 2.7.4.14, 2.7.4.22, 2.7.4.4
   ATP + UMP <-> ADP + UDP  (nucleus)
   Genes: URA6

82. Adentylate kinase (ITP)
   AMP + ITP <-> ADP + IDP  (cytoplasm)
   Genes: ADK1

83. Nucleoside diphosphate kinase  ATPIDP, EC 2.7.4.6
   ATP + IDP <-> ADP + ITP  (cytoplasm)
   Genes: YNK1

Genes: AAH1, ADK1, ADK2, ADO1, URH1, APT1, APT2, AMD1, YBR284W, YJL070C, YND1, URK1, DCD1, CDD1, CDC8, GUD1, HPT1, GDA1, YNK1, ISN1, SDT1, PNP1, RNR3, RNR2, TRX1, TRX2, RNR1, RNR4, URA6, XPT1